Pathway: Metabolic pathways - Microcystis viridis (part 2 of 6)
KEGG pathway mvz01100
Organism: Microcystis viridis (Prokaryotes > Bacteria > Cyanobacteriota > Microcystis)
The steps and any description are KEGG's general ones. This genome's genes are matched to them by orthology.

## Lysine biosynthesis, DAP aminotransferase pathway, aspartate => lysine (module M00527, complete in this genome)
Step 3: L-Aspartate 4-semialdehyde <=> (2S,4S)-4-Hydroxy-2,3,4,5-tetrahydrodipicolinate. L-Aspartate 4-semialdehyde + Pyruvate <=> (2S,4S)-4-Hydroxy-2,3,4,5-tetrahydrodipicolinate + H2O (R10147, EC 4.3.3.7). Catalysed by 4-hydroxy-tetrahydrodipicolinate synthase: dapA (myaer102_34700).
Step 4: (2S,4S)-4-Hydroxy-2,3,4,5-tetrahydrodipicolinate <=> 2,3,4,5-Tetrahydrodipicolinate. 2,3,4,5-Tetrahydrodipicolinate + NAD+ + H2O <=> (2S,4S)-4-Hydroxy-2,3,4,5-tetrahydrodipicolinate + NADH + H+ (R04198, EC 1.17.1.8). Catalysed by 4-hydroxy-tetrahydrodipicolinate reductase: dapB (myaer102_48440). Alternatively: 2,3,4,5-Tetrahydrodipicolinate + NADP+ + H2O <=> (2S,4S)-4-Hydroxy-2,3,4,5-tetrahydrodipicolinate + NADPH + H+ (R04199, EC 1.17.1.8). Catalysed by 4-hydroxy-tetrahydrodipicolinate reductase: dapB.
Step 5: 2,3,4,5-Tetrahydrodipicolinate <=> LL-2,6-Diaminoheptanedioate. LL-2,6-Diaminoheptanedioate + 2-Oxoglutarate <=> 2,3,4,5-Tetrahydrodipicolinate + L-Glutamate + H2O (R07613, EC 2.6.1.83). Catalysed by LL-diaminopimelate aminotransferase: myaer102_18450, myaer102_20130.
Step 6: LL-2,6-Diaminoheptanedioate <=> meso-2,6-Diaminoheptanedioate (R02735, EC 5.1.1.7). Catalysed by diaminopimelate epimerase: dapF (myaer102_31690).
Step 7: meso-2,6-Diaminoheptanedioate <=> L-Lysine. meso-2,6-Diaminoheptanedioate <=> L-Lysine + CO2 (R00451, EC 4.1.1.20). Catalysed by diaminopimelate decarboxylase: lysA (myaer102_02160).

## Deoxyribonucleotide biosynthesis, ADP/GDP/CDP/UDP => dATP/dGTP/dCTP/dUTP (module M00053, complete in this genome)
Step 1: ADP <=> dADP. dADP + Thioredoxin disulfide + H2O <=> Thioredoxin + ADP (R02017, EC 1.17.4.1). Catalysed by ribonucleoside-diphosphate reductase alpha chain: myaer102_17830; ribonucleoside-diphosphate reductase beta chain: myaer102_17760.
Step 2: dADP <=> dATP. ATP + dADP <=> ADP + dATP (R01137, EC 2.7.4.6). Catalysed by nucleoside-diphosphate kinase: myaer102_28940.
Step 3: New starting compound: GDP <=> dGDP. dGDP + Thioredoxin disulfide + H2O <=> GDP + Thioredoxin (R02019, EC 1.17.4.1). Catalysed by ribonucleoside-diphosphate reductase alpha chain: myaer102_17830; ribonucleoside-diphosphate reductase beta chain: myaer102_17760.
Step 4: dGDP <=> dGTP. ATP + dGDP <=> ADP + dGTP (R01857, EC 2.7.4.6). Catalysed by nucleoside-diphosphate kinase: myaer102_28940.
Step 5: New starting compound: CDP <=> dCDP. dCDP + Thioredoxin disulfide + H2O <=> Thioredoxin + CDP (R02024, EC 1.17.4.1). Catalysed by ribonucleoside-diphosphate reductase alpha chain: myaer102_17830; ribonucleoside-diphosphate reductase beta chain: myaer102_17760.
Step 6: dCDP <=> dCTP. ATP + dCDP <=> ADP + dCTP (R02326, EC 2.7.4.6). Catalysed by nucleoside-diphosphate kinase: myaer102_28940.
Step 7: New starting compound: UDP <=> dUDP. dUDP + Thioredoxin disulfide + H2O <=> Thioredoxin + UDP (R02018, EC 1.17.4.1). Catalysed by ribonucleoside-diphosphate reductase alpha chain: myaer102_17830; ribonucleoside-diphosphate reductase beta chain: myaer102_17760.
Step 8: dUDP <=> dUTP. ATP + dUDP <=> ADP + dUTP (R02331, EC 2.7.4.6). Catalysed by nucleoside-diphosphate kinase: myaer102_28940.

## Citrate cycle, first carbon oxidation, oxaloacetate => 2-oxoglutarate (module M00010, complete in this genome)
Step 1: Oxaloacetate + Acetyl-CoA <=> Citrate. Citrate + CoA <=> Acetyl-CoA + H2O + Oxaloacetate (R00351, EC 2.3.3.1, 2.3.3.5). Catalysed by citrate synthase: myaer102_40070.
Step 2: Citrate <=> Isocitrate. Citrate <=> cis-Aconitate + H2O (R01325, EC 4.2.1.3). Catalysed by aconitate hydratase 2 / 2-methylisocitrate dehydratase: myaer102_33390. Then: Isocitrate <=> cis-Aconitate + H2O (R01900, EC 4.2.1.3). Catalysed by aconitate hydratase 2 / 2-methylisocitrate dehydratase: myaer102_33390. Alternatively: Citrate <=> Isocitrate (R01324, EC 4.2.1.3). Catalysed by aconitate hydratase 2 / 2-methylisocitrate dehydratase: myaer102_33390.
Step 3: Isocitrate <=> 2-Oxoglutarate. Isocitrate + NADP+ <=> Oxalosuccinate + NADPH + H+ (R01899, EC 1.1.1.42). Catalysed by isocitrate dehydrogenase: icd (myaer102_34580). Then: Oxalosuccinate <=> 2-Oxoglutarate + CO2 (R00268, EC 1.1.1.42). Catalysed by isocitrate dehydrogenase: icd. Alternatively: Isocitrate + NADP+ <=> 2-Oxoglutarate + CO2 + NADPH + H+ (R00267, EC 1.1.1.42). Catalysed by isocitrate dehydrogenase: icd. Alternatively: Isocitrate + NAD+ <=> 2-Oxoglutarate + CO2 + NADH + H+ (R00709, EC 1.1.1.41). Catalysed by isocitrate dehydrogenase (NAD+): leuB_2 (myaer102_49230).

## PreQ1 biosynthesis, GTP => 7-Aminomethyl-7-deazaguanine (module M00988, complete in this genome)
Step 1: GTP <=> Formamidopyrimidine nucleoside triphosphate. GTP + H2O <=> Formamidopyrimidine nucleoside triphosphate (R00428, EC 3.5.4.16). Catalysed by GTP cyclohydrolase IA: folE_1 (myaer102_11110), folE_2 (myaer102_55490).
Step 2: Formamidopyrimidine nucleoside triphosphate <=> 2,5-Diaminopyrimidine nucleoside triphosphate. Formamidopyrimidine nucleoside triphosphate + H2O <=> 2,5-Diaminopyrimidine nucleoside triphosphate + Formate (R05046, EC 3.5.4.16). Catalysed by GTP cyclohydrolase IA: folE_1, folE_2.
Step 3: 2,5-Diaminopyrimidine nucleoside triphosphate <=> 2,5-Diamino-6-(5'-triphosphoryl-3',4'-trihydroxy-2'-oxopentyl)-amino-4-oxopyrimidine (R05048, EC 3.5.4.16). Catalysed by GTP cyclohydrolase IA: folE_1, folE_2.
Step 4: 2,5-Diamino-6-(5'-triphosphoryl-3',4'-trihydroxy-2'-oxopentyl)-amino-4-oxopyrimidine <=> 7,8-Dihydroneopterin 3'-triphosphate. 7,8-Dihydroneopterin 3'-triphosphate + H2O <=> 2,5-Diamino-6-(5'-triphosphoryl-3',4'-trihydroxy-2'-oxopentyl)-amino-4-oxopyrimidine (R04639, EC 3.5.4.16). Catalysed by GTP cyclohydrolase IA: folE_1, folE_2.
Step 5: 7,8-Dihydroneopterin 3'-triphosphate <=> 6-Carboxy-5,6,7,8-tetrahydropterin. 7,8-Dihydroneopterin 3'-triphosphate + H2O <=> 6-Carboxy-5,6,7,8-tetrahydropterin + Acetaldehyde + Triphosphate (R09959, EC 4.1.2.50). Catalysed by 6-pyruvoyltetrahydropterin/6-carboxytetrahydropterin synthase: myaer102_46140.
Step 6: 6-Carboxy-5,6,7,8-tetrahydropterin <=> 7-Carboxy-7-carbaguanine. 6-Carboxy-5,6,7,8-tetrahydropterin <=> 7-Carboxy-7-carbaguanine + Ammonia (R10002, EC 4.3.99.3). Catalysed by 7-carboxy-7-deazaguanine synthase: myaer102_02510.
Step 7: 7-Carboxy-7-carbaguanine <=> 7-Cyano-7-carbaguanine. 2 ATP + Ammonia + 7-Carboxy-7-carbaguanine <=> 2 AMP + 2 Diphosphate + 7-Cyano-7-carbaguanine (R09978, EC 6.3.4.20). Catalysed by 7-cyano-7-deazaguanine synthase: myaer102_02540.
Step 8: 7-Cyano-7-carbaguanine <=> 7-Aminomethyl-7-carbaguanine. 7-Aminomethyl-7-carbaguanine + 2 NADP+ <=> 7-Cyano-7-carbaguanine + 2 NADPH + 2 H+ (R07605, EC 1.7.1.13). Catalysed by 7-cyano-7-deazaguanine reductase: myaer102_13150.

## UDP-MurNAc biosynthesis, Fru-6P => UDP-MurNAc (module M00995, complete in this genome)
Step 1: D-Fructose 6-phosphate <=> D-Glucosamine 6-phosphate. L-Glutamine + D-Fructose 6-phosphate <=> L-Glutamate + D-Glucosamine 6-phosphate (R00768, EC 2.6.1.16). Catalysed by glutamine---fructose-6-phosphate transaminase (isomerizing): glmS (myaer102_03540).
Step 2: D-Glucosamine 6-phosphate <=> alpha-D-Glucosamine 1-phosphate. alpha-D-Glucosamine 1-phosphate <=> D-Glucosamine 6-phosphate (R02060, EC 5.4.2.10). Catalysed by phosphoglucosamine mutase: myaer102_22430.
Step 3: alpha-D-Glucosamine 1-phosphate <=> N-Acetyl-alpha-D-glucosamine 1-phosphate. Acetyl-CoA + alpha-D-Glucosamine 1-phosphate <=> CoA + N-Acetyl-alpha-D-glucosamine 1-phosphate (R05332, EC 2.3.1.157). Catalysed by bifunctional UDP-N-acetylglucosamine pyrophosphorylase / glucosamine-1-phosphate N-acetyltransferase: myaer102_31900.
Step 4: N-Acetyl-alpha-D-glucosamine 1-phosphate <=> UDP-N-acetyl-alpha-D-glucosamine. UTP + N-Acetyl-alpha-D-glucosamine 1-phosphate <=> Diphosphate + UDP-N-acetyl-alpha-D-glucosamine (R00416, EC 2.7.7.23). Catalysed by bifunctional UDP-N-acetylglucosamine pyrophosphorylase / glucosamine-1-phosphate N-acetyltransferase: myaer102_31900.
Step 5: UDP-N-acetyl-alpha-D-glucosamine <=> UDP-N-acetyl-3-(1-carboxyvinyl)-D-glucosamine. Phosphoenolpyruvate + UDP-N-acetyl-alpha-D-glucosamine <=> UDP-N-acetyl-3-(1-carboxyvinyl)-D-glucosamine + Orthophosphate (R00660, EC 2.5.1.7). Catalysed by UDP-N-acetylglucosamine 1-carboxyvinyltransferase: murA (myaer102_34330).
Step 6: UDP-N-acetyl-3-(1-carboxyvinyl)-D-glucosamine <=> UDP-N-acetylmuramate. UDP-N-acetylmuramate + NAD+ <=> UDP-N-acetyl-3-(1-carboxyvinyl)-D-glucosamine + NADH + H+ (R03191, EC 1.3.1.98). Catalysed by UDP-N-acetylmuramate dehydrogenase: myaer102_01850. Alternatively: UDP-N-acetylmuramate + NADP+ <=> UDP-N-acetyl-3-(1-carboxyvinyl)-D-glucosamine + NADPH + H+ (R03192, EC 1.3.1.98). Catalysed by UDP-N-acetylmuramate dehydrogenase: myaer102_01850.

## Tryptophan biosynthesis, chorismate => tryptophan (module M00023, complete in this genome)
Step 1: Chorismate <=> Anthranilate. Chorismate + Ammonia <=> Anthranilate + Pyruvate + H2O (R00985, EC 4.1.3.27). Catalysed by anthranilate synthase component I: trpE_1 (myaer102_00350); anthranilate synthase component II: trpG (myaer102_00390). Alternatively: Chorismate + L-Glutamine <=> Anthranilate + Pyruvate + L-Glutamate (R00986, EC 4.1.3.27). Catalysed by anthranilate synthase component I: trpE_1; anthranilate synthase component II: trpG.
Step 2: Anthranilate <=> N-(5-Phospho-D-ribosyl)anthranilate. N-(5-Phospho-D-ribosyl)anthranilate + Diphosphate <=> Anthranilate + 5-Phospho-alpha-D-ribose 1-diphosphate (R01073, EC 2.4.2.18). Catalysed by anthranilate phosphoribosyltransferase: trpD (myaer102_41770).
Step 3: N-(5-Phospho-D-ribosyl)anthranilate <=> 1-(2-Carboxyphenylamino)-1-deoxy-D-ribulose 5-phosphate (R03509, EC 5.3.1.24). Catalysed by phosphoribosylanthranilate isomerase: trpF (myaer102_11100).
Step 4: 1-(2-Carboxyphenylamino)-1-deoxy-D-ribulose 5-phosphate <=> Indoleglycerol phosphate. 1-(2-Carboxyphenylamino)-1-deoxy-D-ribulose 5-phosphate <=> Indoleglycerol phosphate + CO2 + H2O (R03508, EC 4.1.1.48). Catalysed by indole-3-glycerol phosphate synthase: trpC (myaer102_19060).
Step 5: Indoleglycerol phosphate <=> L-Tryptophan. L-Serine + Indoleglycerol phosphate <=> L-Tryptophan + D-Glyceraldehyde 3-phosphate + H2O (R02722, EC 4.2.1.20). Catalysed by tryptophan synthase alpha chain: trpA (myaer102_08930); tryptophan synthase beta chain: trpB (myaer102_51080).

## Threonine biosynthesis, aspartate => homoserine => threonine (module M00018, complete in this genome)
Step 1: L-Aspartate <=> 4-Phospho-L-aspartate. Reaction R00480 (myaer102_22800), as in step 1 of module M00527.
Step 2: 4-Phospho-L-aspartate <=> L-Aspartate 4-semialdehyde. Reaction R02291 (asd), as in step 2 of module M00527.
Step 3: L-Aspartate 4-semialdehyde <=> L-Homoserine. L-Homoserine + NAD+ <=> L-Aspartate 4-semialdehyde + NADH + H+ (R01773, EC 1.1.1.3). Catalysed by homoserine dehydrogenase: thrA (myaer102_19090). Alternatively: L-Homoserine + NADP+ <=> L-Aspartate 4-semialdehyde + NADPH + H+ (R01775, EC 1.1.1.3). Catalysed by homoserine dehydrogenase: thrA.
Step 4: L-Homoserine <=> O-Phospho-L-homoserine. ATP + L-Homoserine <=> ADP + O-Phospho-L-homoserine (R01771, EC 2.7.1.39). Catalysed by homoserine kinase: thrB (myaer102_50460).
Step 5: O-Phospho-L-homoserine <=> L-Threonine. O-Phospho-L-homoserine + H2O <=> L-Threonine + Orthophosphate (R01466, EC 4.2.3.1). Catalysed by threonine synthase: thrC (myaer102_31640), myaer102_50500.

## Ornithine-ammonia cycle (module M00978, complete in this genome)
Step 1: Ammonia <=> L-Glutamine. ATP + L-Glutamate + Ammonia <=> ADP + Orthophosphate + L-Glutamine (R00253, EC 6.3.1.2). Catalysed by glutamine synthetase: glnN (myaer102_43480), glnA (myaer102_52460).
Step 2: L-Glutamine <=> Carbamoyl phosphate. 2 ATP + L-Glutamine + HCO3- + H2O <=> 2 ADP + Orthophosphate + L-Glutamate + Carbamoyl phosphate (R00575, EC 6.3.5.5). Catalysed by carbamoyl-phosphate synthase large subunit: pyrA (myaer102_23640); carbamoyl-phosphate synthase small subunit: myaer102_04630.
Step 3: Carbamoyl phosphate <=> L-Citrulline. Carbamoyl phosphate + L-Ornithine <=> Orthophosphate + L-Citrulline (R01398, EC 2.1.3.3). Catalysed by ornithine carbamoyltransferase: argF (myaer102_26670).
Step 4: L-Citrulline <=> N-(L-Arginino)succinate. ATP + L-Citrulline + L-Aspartate <=> AMP + Diphosphate + N-(L-Arginino)succinate (R01954, EC 6.3.4.5). Catalysed by argininosuccinate synthase: argG (myaer102_37200).
Step 5: N-(L-Arginino)succinate <=> L-Arginine. N-(L-Arginino)succinate <=> Fumarate + L-Arginine (R01086, EC 4.3.2.1). Catalysed by argininosuccinate lyase: argH (myaer102_53020).
Step 6: L-Arginine <=> CO2 + Ammonia. L-Arginine + 2 H2O <=> L-Ornithine + CO2 + 2 Ammonia (R13308, EC 3.5.3.27). Catalysed by arginine dihydrolase / ornithine cyclodeaminase: myaer102_14930.

## Ornithine biosynthesis, glutamate => ornithine (module M00028, complete in this genome)
Step 1: L-Glutamate <=> N-Acetyl-L-glutamate. Acetyl-CoA + L-Glutamate <=> CoA + N-Acetyl-L-glutamate (R00259, EC 2.3.1.1). Catalysed by glutamate N-acetyltransferase / amino-acid N-acetyltransferase: myaer102_26130.
Step 2: N-Acetyl-L-glutamate <=> N-Acetyl-L-glutamate 5-phosphate. ATP + N-Acetyl-L-glutamate <=> ADP + N-Acetyl-L-glutamate 5-phosphate (R02649, EC 2.7.2.8). Catalysed by acetylglutamate kinase: argB (myaer102_01430).
Step 3: N-Acetyl-L-glutamate 5-phosphate <=> N-Acetyl-L-glutamate 5-semialdehyde. N-Acetyl-L-glutamate 5-semialdehyde + Orthophosphate + NADP+ <=> N-Acetyl-L-glutamate 5-phosphate + NADPH + H+ (R03443, EC 1.2.1.38). Catalysed by N-acetyl-gamma-glutamyl-phosphate reductase: argC (myaer102_52690).
Step 4: N-Acetyl-L-glutamate 5-semialdehyde <=> N-Acetylornithine. N-Acetylornithine + 2-Oxoglutarate <=> N-Acetyl-L-glutamate 5-semialdehyde + L-Glutamate (R02283, EC 2.6.1.11). Catalysed by acetylornithine/N-succinyldiaminopimelate aminotransferase: argD_2 (myaer102_49350).
Step 5: N-Acetylornithine <=> L-Ornithine. N-Acetylornithine + L-Glutamate <=> L-Ornithine + N-Acetyl-L-glutamate (R02282, EC 2.3.1.35). Catalysed by glutamate N-acetyltransferase / amino-acid N-acetyltransferase: myaer102_26130.

## Guanine ribonucleotide biosynthesis, IMP => GDP,GTP (module M00050, complete in this genome)
Step 1: IMP <=> Xanthosine 5'-phosphate. IMP + NAD+ + H2O <=> Xanthosine 5'-phosphate + NADH + H+ (R01130, EC 1.1.1.205). Catalysed by IMP dehydrogenase: myaer102_27360.
Step 2: Xanthosine 5'-phosphate <=> GMP. ATP + Xanthosine 5'-phosphate + Ammonia <=> AMP + Diphosphate + GMP (R01230, EC 6.3.5.2). Catalysed by GMP synthase (glutamine-hydrolysing): guaA (myaer102_50570). Alternatively: ATP + Xanthosine 5'-phosphate + L-Glutamine + H2O <=> AMP + Diphosphate + GMP + L-Glutamate (R01231, EC 6.3.5.2). Catalysed by GMP synthase (glutamine-hydrolysing): guaA.
Step 3: GMP <=> GDP. ATP + GMP <=> ADP + GDP (R00332, EC 2.7.4.8). Catalysed by guanylate kinase: myaer102_45900.
Step 4: GDP <=> GTP. ATP + GDP <=> ADP + GTP (R00330, EC 2.7.4.6). Catalysed by nucleoside-diphosphate kinase: myaer102_28940.

## Pyrimidine ribonucleotide biosynthesis, UMP => UDP/UTP,CDP/CTP (module M00052, complete in this genome)
Step 1: UMP <=> UDP. ATP + UMP <=> ADP + UDP (R00158, EC 2.7.4.22). Catalysed by uridylate kinase: pyrH (myaer102_06350).
Step 2: UDP <=> UTP. ATP + UDP <=> ADP + UTP (R00156, EC 2.7.4.6). Catalysed by nucleoside-diphosphate kinase: myaer102_28940.
Step 3: UTP <=> CTP. ATP + UTP + Ammonia <=> ADP + Orthophosphate + CTP (R00571, EC 6.3.4.2). Catalysed by CTP synthase: pyrG (myaer102_48370). Alternatively: ATP + UTP + L-Glutamine + H2O <=> ADP + Orthophosphate + CTP + L-Glutamate (R00573, EC 6.3.4.2). Catalysed by CTP synthase: pyrG.
Step 4: CTP <=> CDP. ATP + CDP <=> ADP + CTP (R00570, EC 2.7.4.6). Catalysed by nucleoside-diphosphate kinase: myaer102_28940.

## NAD biosynthesis, aspartate => quinolinate => NAD (module M00115, complete in this genome)
Step 1: L-Aspartate <=> Iminoaspartate. L-Aspartate + Oxygen <=> Iminoaspartate + Hydrogen peroxide (R00481, EC 1.4.3.16). Catalysed by L-aspartate oxidase: nadB (myaer102_11470).
Step 2: Iminoaspartate <=> Quinolinate. Quinolinate + 2 H2O + Orthophosphate <=> Iminoaspartate + Glycerone phosphate (R04292, EC 2.5.1.72). Catalysed by quinolinate synthase: nadA (myaer102_08410).
Step 3: Quinolinate <=> Nicotinate D-ribonucleotide. Nicotinate D-ribonucleotide + Diphosphate + CO2 <=> Quinolinate + 5-Phospho-alpha-D-ribose 1-diphosphate (R03348, EC 2.4.2.19). Catalysed by nicotinate-nucleotide pyrophosphorylase (carboxylating): nadC (myaer102_51780).
Step 4: Nicotinate D-ribonucleotide <=> Deamino-NAD+. ATP + Nicotinate D-ribonucleotide <=> Diphosphate + Deamino-NAD+ (R03005, EC 2.7.7.18). Catalysed by nicotinate-nucleotide adenylyltransferase: myaer102_10180.
Step 5: Deamino-NAD+ <=> NAD+. ATP + Deamino-NAD+ + L-Glutamine + H2O <=> AMP + Diphosphate + NAD+ + L-Glutamate (R00257, EC 6.3.5.1). Catalysed by NAD+ synthase (glutamine-hydrolysing): myaer102_10160.

## Coenzyme A biosynthesis, pantothenate => CoA (module M00120, complete in this genome)
Step 1: Pantothenate <=> D-4'-Phosphopantothenate. ATP + Pantothenate <=> ADP + D-4'-Phosphopantothenate (R03018, EC 2.7.1.33). Catalysed by type III pantothenate kinase: myaer102_20110.
Step 2: D-4'-Phosphopantothenate <=> (R)-4'-Phosphopantothenoyl-L-cysteine. CTP + D-4'-Phosphopantothenate + L-Cysteine <=> CMP + Diphosphate + (R)-4'-Phosphopantothenoyl-L-cysteine (R04231, EC 6.3.2.5). Catalysed by phosphopantothenoylcysteine decarboxylase / phosphopantothenate---cysteine ligase: myaer102_19240.
Step 3: (R)-4'-Phosphopantothenoyl-L-cysteine <=> Pantetheine 4'-phosphate. (R)-4'-Phosphopantothenoyl-L-cysteine <=> Pantetheine 4'-phosphate + CO2 (R03269, EC 4.1.1.36). Catalysed by phosphopantothenoylcysteine decarboxylase / phosphopantothenate---cysteine ligase: myaer102_19240.
Step 4: Pantetheine 4'-phosphate <=> Dephospho-CoA. ATP + Pantetheine 4'-phosphate <=> Diphosphate + Dephospho-CoA (R03035, EC 2.7.7.3). Catalysed by pantetheine-phosphate adenylyltransferase: myaer102_41410.
Step 5: Dephospho-CoA <=> CoA. ATP + Dephospho-CoA <=> ADP + CoA (R00130, EC 2.7.1.24). Catalysed by dephospho-CoA kinase: myaer102_06830.

## Molybdenum cofactor biosynthesis, GTP => molybdenum cofactor (module M00880, complete in this genome)
Step 1: GTP <=> (8S)-3',8-Cyclo-7,8-dihydroguanosine 5'-triphosphate. GTP + S-Adenosyl-L-methionine + Reduced acceptor <=> (8S)-3',8-Cyclo-7,8-dihydroguanosine 5'-triphosphate + 5'-Deoxyadenosine + L-Methionine + Acceptor (R09394, EC 4.1.99.22). Catalysed by GTP 3',8-cyclase: moaA (myaer102_39620).
Step 2: (8S)-3',8-Cyclo-7,8-dihydroguanosine 5'-triphosphate <=> Precursor Z. (8S)-3',8-Cyclo-7,8-dihydroguanosine 5'-triphosphate + H2O <=> Precursor Z + Diphosphate (R11372, EC 4.6.1.17). Catalysed by cyclic pyranopterin monophosphate synthase: moaC (myaer102_33720).
Step 3: Precursor Z <=> Molybdopterin. Precursor Z + 2 Thiocarboxy-[sulfur-carrier protein] <=> Molybdopterin + 2 Sulfur-carrier protein (R09395, EC 2.8.1.12). Catalysed by molybdopterin synthase catalytic subunit: moaE (myaer102_42700).
Step 4: Molybdopterin <=> Adenylated molybdopterin. ATP + Molybdopterin <=> Diphosphate + Adenylated molybdopterin (R09726, EC 2.7.7.75). Catalysed by molybdopterin adenylyltransferase: myaer102_16270.
Step 5: Adenylated molybdopterin <=> Molybdoenzyme molybdenum cofactor. Adenylated molybdopterin + Molybdate <=> Molybdoenzyme molybdenum cofactor + AMP + H2O (R09735, EC 2.10.1.1). Catalysed by molybdopterin molybdotransferase: moeA (myaer102_32440).

## Biotin biosynthesis, BioU pathway, pimeloyl-ACP/CoA => biotin (module M00950, complete in this genome)
Step 1: Pimeloyl-[acyl-carrier protein] <=> 8-Amino-7-oxononanoate. Pimeloyl-[acyl-carrier protein] + L-Alanine <=> 8-Amino-7-oxononanoate + Acyl-carrier protein + CO2 (R10124, EC 2.3.1.47). Catalysed by 8-amino-7-oxononanoate synthase: bioF (myaer102_15090), myaer102_53970.
Step 2: New starting compound: Pimeloyl-CoA <=> 8-Amino-7-oxononanoate. Pimeloyl-CoA + L-Alanine <=> 8-Amino-7-oxononanoate + CoA + CO2 (R03210, EC 2.3.1.47). Catalysed by 8-amino-7-oxononanoate synthase: bioF, myaer102_53970.
Step 3: 8-Amino-7-oxononanoate <=> 8-Amino-7-(carboxyamino)nonanoate. 8-Amino-7-oxononanoate + Protein lysine + CO2 <=> 8-Amino-7-(carboxyamino)nonanoate + [Protein]-(S)-2-amino-6-oxohexanoate (R12935, EC 2.6.1.121). Catalysed by 8-amino-7-oxononanoate carboxylating dehydrogenase: myaer102_24930.
Step 4: 8-Amino-7-(carboxyamino)nonanoate <=> Dethiobiotin. 8-Amino-7-(carboxyamino)nonanoate + ATP <=> Dethiobiotin + ADP + Orthophosphate (R12934, EC 6.3.3.3). Catalysed by dethiobiotin synthetase: myaer102_23870.
Step 5: Dethiobiotin <=> Biotin. Dethiobiotin + Sulfur donor + 2 S-Adenosyl-L-methionine + 2 e- + 2 H+ <=> Biotin + 2 L-Methionine + 2 5'-Deoxyadenosine (R01078, EC 2.8.1.6). Catalysed by biotin synthase: bioB (myaer102_35240).

## GDP-D-Rha4N biosynthesis, Fru-6P => GDP-D-Rha4N (module M01006, complete in this genome)
Step 1: D-Fructose 6-phosphate <=> D-Mannose 6-phosphate. D-Mannose 6-phosphate <=> D-Fructose 6-phosphate (R00772, EC 5.3.1.8). Catalysed by mannose-6-phosphate isomerase: myaer102_11810, myaer102_22350.
Step 2: D-Mannose 6-phosphate <=> D-Mannose 1-phosphate (R01818, EC 5.4.2.8). Catalysed by mannose-1-phosphate guanylyltransferase / phosphomannomutase: myaer102_15010.
Step 3: D-Mannose 1-phosphate <=> GDP-mannose. GTP + D-Mannose 1-phosphate <=> Diphosphate + GDP-mannose (R00885, EC 2.7.7.13). Catalysed by mannose-1-phosphate guanylyltransferase: myaer102_18900; mannose-1-phosphate guanylyltransferase: rfbM (myaer102_52430); mannose-1-phosphate guanylyltransferase / phosphomannomutase: myaer102_15010.
Step 4: GDP-mannose <=> GDP-4-dehydro-6-deoxy-D-mannose. GDP-mannose <=> GDP-4-dehydro-6-deoxy-D-mannose + H2O (R00888, EC 4.2.1.47). Catalysed by GDPmannose 4,6-dehydratase: myaer102_05860, myaer102_38230.
Step 5: GDP-4-dehydro-6-deoxy-D-mannose <=> GDP-4-amino-4,6-dideoxy-alpha-D-mannose. GDP-4-amino-4,6-dideoxy-alpha-D-mannose + 2-Oxoglutarate <=> GDP-4-dehydro-6-deoxy-D-mannose + L-Glutamate (R10460, EC 2.6.1.102). Catalysed by perosamine synthetase: myaer102_53190.

## Adenine ribonucleotide biosynthesis, IMP => ADP,ATP (module M00049, complete in this genome)
Step 1: IMP <=> N6-(1,2-Dicarboxyethyl)-AMP. GTP + IMP + L-Aspartate <=> GDP + Orthophosphate + N6-(1,2-Dicarboxyethyl)-AMP (R01135, EC 6.3.4.4). Catalysed by adenylosuccinate synthase: purA (myaer102_52740).
Step 2: N6-(1,2-Dicarboxyethyl)-AMP <=> AMP. N6-(1,2-Dicarboxyethyl)-AMP <=> Fumarate + AMP (R01083, EC 4.3.2.2). Catalysed by adenylosuccinate lyase: purB.
Step 3: AMP <=> ADP. ATP + AMP <=> 2 ADP (R00127, EC 2.7.4.3). Catalysed by adenylate kinase: adk (myaer102_29440).
Step 4: ADP <=> ATP. ATP + NDP <=> ADP + Nucleoside triphosphate (R00331, EC 2.7.4.6). Catalysed by nucleoside-diphosphate kinase: myaer102_28940.

## Polyamine biosynthesis, arginine => agmatine => putrescine => spermidine (module M00133, complete in this genome)
Step 1: L-Arginine <=> Agmatine. L-Arginine <=> Agmatine + CO2 (R00566, EC 4.1.1.19). Catalysed by arginine decarboxylase: myaer102_20430.
Step 2: Agmatine <=> Putrescine. Agmatine + H2O <=> Putrescine + Urea (R01157, EC 3.5.3.11). Catalysed by agmatinase: myaer102_20580, myaer102_20620, myaer102_52060.
Step 3: New starting compound: S-Adenosyl-L-methionine <=> S-Adenosylmethioninamine. S-Adenosyl-L-methionine + H+ <=> S-Adenosylmethioninamine + CO2 (R00178, EC 4.1.1.50). Catalysed by S-adenosylmethionine decarboxylase: myaer102_15310.
Step 4: S-Adenosylmethioninamine + Putrescine <=> Spermidine. S-Adenosylmethioninamine + Putrescine <=> 5'-Methylthioadenosine + Spermidine (R01920, EC 2.5.1.16). Catalysed by spermidine synthase: myaer102_42580.

## Assimilatory sulfate reduction, sulfate => H2S (module M00176, complete in this genome)
Step 1: Sulfate <=> Adenylyl sulfate. ATP + Sulfate <=> Diphosphate + Adenylyl sulfate (R00529, EC 2.7.7.4). Catalysed by sulfate adenylyltransferase: myaer102_50730.
Step 2: Adenylyl sulfate <=> 3'-Phosphoadenylyl sulfate. ATP + Adenylyl sulfate <=> ADP + 3'-Phosphoadenylyl sulfate (R00509, EC 2.7.1.25). Catalysed by adenylylsulfate kinase: cysC (myaer102_06800).
Step 3: 3'-Phosphoadenylyl sulfate <=> Sulfite. Thioredoxin + 3'-Phosphoadenylyl sulfate <=> Thioredoxin disulfide + Sulfite + Adenosine 3',5'-bisphosphate (R02021, EC 1.8.4.8). Catalysed by phosphoadenosine phosphosulfate reductase: cysH (myaer102_46720).
Step 4: Sulfite <=> Hydrogen sulfide. Hydrogen sulfide + 6 Oxidized ferredoxin + 3 H2O <=> Sulfite + 6 Reduced ferredoxin + 6 H+ (R00859, EC 1.8.7.1). Catalysed by sulfite reductase (ferredoxin): sir (myaer102_50670).

## Glycine cleavage system (module M00621, complete in this genome)
Step 1: Glycine + Lipoylprotein <=> [Protein]-S8-aminomethyldihydrolipoyllysine + CO2 (R03425, EC 1.4.4.2). Catalysed by glycine cleavage system P protein (glycine dehydrogenase): myaer102_13760.
Step 2: [Protein]-S8-aminomethyldihydrolipoyllysine + Tetrahydrofolate <=> Dihydrolipoylprotein + 5,10-Methylenetetrahydrofolate + Ammonia (R04125, EC 2.1.2.10). Catalysed by glycine cleavage system T protein (aminomethyltransferase): myaer102_31210.
Step 3: Dihydrolipoylprotein <=> Lipoylprotein. Dihydrolipoylprotein + NAD+ <=> Lipoylprotein + NADH + H+ (R03815, EC 1.8.1.4). Catalysed by dihydrolipoyl dehydrogenase: myaer102_23670.
Step 4: From the substrate of step 2: Glycine + Tetrahydrofolate <=> Ammonia + 5,10-Methylenetetrahydrofolate. Glycine + Tetrahydrofolate + NAD+ <=> 5,10-Methylenetetrahydrofolate + Ammonia + CO2 + NADH + H+ (R01221, EC 1.4.1.27). Catalysed by glycine cleavage system P protein (glycine dehydrogenase): myaer102_13760; dihydrolipoyl dehydrogenase: myaer102_23670; glycine cleavage system T protein (aminomethyltransferase): myaer102_31210; glycine cleavage system H protein: myaer102_07900.

## Leucine biosynthesis, 2-oxoisovalerate => 2-oxoisocaproate (module M00432, complete in this genome)
Step 1: 3-Methyl-2-oxobutanoic acid + Acetyl-CoA <=> alpha-Isopropylmalate. alpha-Isopropylmalate + CoA <=> Acetyl-CoA + 3-Methyl-2-oxobutanoic acid + H2O (R01213, EC 2.3.3.13). Catalysed by 2-isopropylmalate synthase: myaer102_26960, myaer102_35120.
Step 2: alpha-Isopropylmalate => (2R,3S)-3-Isopropylmalate. alpha-Isopropylmalate <=> 2-Isopropylmaleate + H2O (R03968, EC 4.2.1.33). Catalysed by 3-isopropylmalate/(R)-2-methylmalate dehydratase large subunit: leuC (myaer102_25890); 3-isopropylmalate/(R)-2-methylmalate dehydratase small subunit: leuD (myaer102_11840). Then: (2R,3S)-3-Isopropylmalate <=> 2-Isopropylmaleate + H2O (R04001, EC 4.2.1.33). Catalysed by 3-isopropylmalate/(R)-2-methylmalate dehydratase large subunit: leuC; 3-isopropylmalate/(R)-2-methylmalate dehydratase small subunit: leuD.
Step 3: (2R,3S)-3-Isopropylmalate <=> 4-Methyl-2-oxopentanoate. (2R,3S)-3-Isopropylmalate + NAD+ <=> (2S)-2-Isopropyl-3-oxosuccinate + NADH + H+ (R04426, EC 1.1.1.85). Catalysed by 3-isopropylmalate dehydrogenase: leuB_1 (myaer102_35280). Then: 4-Methyl-2-oxopentanoate + CO2 <=> (2S)-2-Isopropyl-3-oxosuccinate (R01652). Non-enzymatic.

## Fatty acid biosynthesis, initiation (module M00082, complete in this genome)
Step 1: Acetyl-CoA <=> Malonyl-CoA. ATP + Acetyl-CoA + HCO3- <=> ADP + Orthophosphate + Malonyl-CoA (R00742, EC 6.4.1.2). Catalysed by acetyl-CoA carboxylase, biotin carboxylase subunit: accC (myaer102_50220); acetyl-CoA carboxylase carboxyl transferase subunit alpha: accA (myaer102_42570); acetyl-CoA carboxylase carboxyl transferase subunit beta: accD (myaer102_29700); acetyl-CoA carboxylase biotin carboxyl carrier protein: accB (myaer102_29150).
Step 2: Malonyl-CoA <=> Malonyl-[acyl-carrier protein]. Malonyl-CoA + Acyl-carrier protein <=> CoA + Malonyl-[acyl-carrier protein] (R01626, EC 2.3.1.39). Catalysed by [acyl-carrier-protein] S-malonyltransferase: fabD (myaer102_52650).
Step 3: From the substrate of step 1: Acetyl-CoA <=> Acetyl-[acyl-carrier protein]. Reaction R01624. No gene is listed for this step.
Step 4: Acetyl-[acyl-carrier protein] + Malonyl-[acyl-carrier protein] <=> Acetoacetyl-[acp]. Reaction R04355 (myaer102_18850, myaer102_48740), as in step 1 of module M00083.
- Alternative to steps 3-4: Acetyl-CoA + Malonyl-[acyl-carrier protein] <=> Acetoacetyl-[acp]. Acetyl-CoA + Malonyl-[acyl-carrier protein] <=> Acetoacetyl-[acp] + CoA + CO2 (R10707, EC 2.3.1.180). Catalysed by 3-oxoacyl-[acyl-carrier-protein] synthase III: fabH (myaer102_52660).

## Pyruvate oxidation, pyruvate => acetyl-CoA (module M00307, complete in this genome)
Step 1: Pyruvate + Thiamin diphosphate => 2-(alpha-Hydroxyethyl)thiamine diphosphate. Pyruvate + Thiamin diphosphate <=> 2-(alpha-Hydroxyethyl)thiamine diphosphate + CO2 (R00014, EC 1.2.4.1, 2.2.1.6). Catalysed by pyruvate dehydrogenase E1 component subunit alpha: myaer102_18580; pyruvate dehydrogenase E1 component subunit beta: acoB (myaer102_40450); acetolactate synthase I/II/III large subunit: ilvG, ilvB; acetolactate synthase I/III small subunit: ilvN.
Step 2: 2-(alpha-Hydroxyethyl)thiamine diphosphate + Enzyme N6-(lipoyl)lysine <=> [Dihydrolipoyllysine-residue acetyltransferase] S-acetyldihydrolipoyllysine + Thiamin diphosphate (R03270, EC 1.2.4.1). Catalysed by pyruvate dehydrogenase E1 component subunit alpha: myaer102_18580; pyruvate dehydrogenase E1 component subunit beta: acoB.
Step 3: [Dihydrolipoyllysine-residue acetyltransferase] S-acetyldihydrolipoyllysine => Acetyl-CoA + Enzyme N6-(dihydrolipoyl)lysine. Acetyl-CoA + Enzyme N6-(dihydrolipoyl)lysine <=> CoA + [Dihydrolipoyllysine-residue acetyltransferase] S-acetyldihydrolipoyllysine (R02569, EC 2.3.1.12). Catalysed by pyruvate dehydrogenase E2 component (dihydrolipoyllysine-residue acetyltransferase): myaer102_31870.
- Alternative to steps 1-3: Pyruvate <=> Acetyl-CoA. Pyruvate + CoA + NAD+ <=> Acetyl-CoA + CO2 + NADH + H+ (R00209, EC 1.2.1.104). Catalysed by pyruvate dehydrogenase E1 component subunit alpha: myaer102_18580; pyruvate dehydrogenase E1 component subunit beta: acoB; dihydrolipoyl dehydrogenase: myaer102_23670; pyruvate dehydrogenase E2 component (dihydrolipoyllysine-residue acetyltransferase): myaer102_31870. Alternatively: 2 Reduced ferredoxin + Acetyl-CoA + CO2 + 2 H+ <=> 2 Oxidized ferredoxin + Pyruvate + CoA (R01196, EC 1.2.7.1). Catalysed by pyruvate-ferredoxin/flavodoxin oxidoreductase: myaer102_12980. Alternatively: Pyruvate + CoA + Oxidized flavodoxin <=> Acetyl-CoA + CO2 + Reduced flavodoxin (R10866, EC 1.2.8.1). Catalysed by pyruvate-ferredoxin/flavodoxin oxidoreductase: myaer102_12980.
Step 4: Enzyme N6-(dihydrolipoyl)lysine <=> Enzyme N6-(lipoyl)lysine. Enzyme N6-(dihydrolipoyl)lysine + NAD+ <=> Enzyme N6-(lipoyl)lysine + NADH + H+ (R07618, EC 1.8.1.4). Catalysed by dihydrolipoyl dehydrogenase: myaer102_23670.

## dTDP-L-Rha biosynthesis, Glc-1P => dTDP-L-Rha (module M00793, complete in this genome)
Step 1: D-Glucose 1-phosphate <=> dTDP-glucose. dTTP + D-Glucose 1-phosphate <=> Diphosphate + dTDP-glucose (R02328, EC 2.7.7.24). Catalysed by glucose-1-phosphate thymidylyltransferase: rfbA (myaer102_35270).
Step 2: dTDP-glucose <=> dTDP-4-oxo-6-deoxy-D-glucose. dTDP-glucose <=> dTDP-4-oxo-6-deoxy-D-glucose + H2O (R06513, EC 4.2.1.46). Catalysed by dTDP-glucose 4,6-dehydratase: rfbB_1 (myaer102_29750).
Step 3: dTDP-4-oxo-6-deoxy-D-glucose <=> dTDP-4-dehydro-beta-L-rhamnose (R06514, EC 5.1.3.13). Catalysed by dTDP-4-dehydrorhamnose 3,5-epimerase: rfbC_1 (myaer102_35250), rfbC_2 (myaer102_45090).
Step 4: dTDP-4-dehydro-beta-L-rhamnose <=> dTDP-L-rhamnose. dTDP-L-rhamnose + NADP+ <=> dTDP-4-dehydro-beta-L-rhamnose + NADPH + H+ (R02777, EC 1.1.1.133). Catalysed by dTDP-4-dehydrorhamnose reductase: myaer102_15390, rfbD (myaer102_35260).

## Lipoic acid biosynthesis, plants and bacteria, octanoyl-ACP => dihydrolipoyl-E2/H (module M00881, complete in this genome)
Step 1: Octanoyl-[acp] <=> [Lipoyl-carrier protein E2]-N6-octanoyl-L-lysine. Octanoyl-[acp] + Lipoyl-carrier protein E2 <=> [Lipoyl-carrier protein E2]-N6-octanoyl-L-lysine + Acyl-carrier protein (R12427, EC 2.3.1.181). Catalysed by lipoyl(octanoyl) transferase: lipB (myaer102_51010).
Step 2: [Lipoyl-carrier protein E2]-N6-octanoyl-L-lysine <=> Enzyme N6-(dihydrolipoyl)lysine. [Lipoyl-carrier protein E2]-N6-octanoyl-L-lysine + [Fe-S] cluster scaffold protein carrying a [4Fe-4S]2+ cluster + 2 S-Adenosyl-L-methionine + 2 Reduced [2Fe-2S] ferredoxin + 8 H+ <=> Enzyme N6-(dihydrolipoyl)lysine + [Fe-S] cluster scaffold protein + 2 Hydrogen sulfide + 4 Fe2+ + 2 L-Methionine + 2 5'-Deoxyadenosine + 2 Oxidized [2Fe-2S] ferredoxin (R12423, EC 2.8.1.8). Catalysed by lipoyl synthase: myaer102_26520, myaer102_42680.
Step 3: From the substrate of step 1: Octanoyl-[acp] <=> [Glycine cleavage system H]-N6-octanoyl-L-lysine. Octanoyl-[acp] + Glycine cleavage system H <=> [Glycine cleavage system H]-N6-octanoyl-L-lysine + Acyl-carrier protein (R12428, EC 2.3.1.181). Catalysed by lipoyl(octanoyl) transferase: lipB.
Step 4: [Glycine cleavage system H]-N6-octanoyl-L-lysine <=> Dihydrolipoylprotein. [Glycine cleavage system H]-N6-octanoyl-L-lysine + [Fe-S] cluster scaffold protein carrying a [4Fe-4S]2+ cluster + 2 S-Adenosyl-L-methionine + 2 Reduced [2Fe-2S] ferredoxin + 8 H+ <=> Dihydrolipoylprotein + [Fe-S] cluster scaffold protein + 2 Hydrogen sulfide + 4 Fe2+ + 2 L-Methionine + 2 5'-Deoxyadenosine + 2 Oxidized [2Fe-2S] ferredoxin (R12424, EC 2.8.1.8). Catalysed by lipoyl synthase: myaer102_26520, myaer102_42680.

## GDP-DDmanHep biosynthesis, sedoheptulose-7P => GDP-DDmanHep (module M01028, complete in this genome)
Step 1: Sedoheptulose 7-phosphate <=> D-glycero-alpha-D-manno-Heptose 7-phosphate (R09769, EC 5.3.1.28). Catalysed by D-sedoheptulose 7-phosphate isomerase: myaer102_27920.
Step 2: D-glycero-alpha-D-manno-Heptose 7-phosphate <=> D-glycero-alpha-D-manno-Heptose 1,7-bisphosphate. D-glycero-alpha-D-manno-Heptose 7-phosphate + ATP <=> D-glycero-alpha-D-manno-Heptose 1,7-bisphosphate + ADP (R09770, EC 2.7.1.168). Catalysed by D-glycero-alpha-D-manno-heptose-7-phosphate kinase: myaer102_27910.
Step 3: D-glycero-alpha-D-manno-Heptose 1,7-bisphosphate <=> D-glycero-alpha-D-manno-Heptose 1-phosphate. D-glycero-alpha-D-manno-Heptose 1,7-bisphosphate + H2O <=> D-glycero-alpha-D-manno-Heptose 1-phosphate + Orthophosphate (R09771, EC 3.1.3.83). Catalysed by D-glycero-D-manno-heptose 1,7-bisphosphate phosphatase: myaer102_27930.
Step 4: D-glycero-alpha-D-manno-Heptose 1-phosphate <=> GDP-D-glycero-alpha-D-manno-heptose. D-glycero-alpha-D-manno-Heptose 1-phosphate + GTP <=> GDP-D-glycero-alpha-D-manno-heptose + Diphosphate (R09772, EC 2.7.7.71). Catalysed by D-glycero-alpha-D-manno-heptose 1-phosphate guanylyltransferase: myaer102_27900.

## Zeaxanthin biosynthesis, lycopene => beta-carotene => zeaxanthin (module M01045, complete in this genome)
Step 1: Lycopene <=> gamma-Carotene (R05341, EC 5.5.1.19). Catalysed by lycopene cyclase CruA: myaer102_42250; lycopene cyclase CruP: myaer102_26940.
Step 2: gamma-Carotene <=> beta-Carotene (R03824, EC 5.5.1.19). Catalysed by lycopene cyclase CruA: myaer102_42250; lycopene cyclase CruP: myaer102_26940.
Step 3: beta-Carotene => beta-Cryptoxanthin. beta-Carotene + 2 Reduced ferredoxin + H+ + Oxygen <=> beta-Cryptoxanthin + 2 Oxidized ferredoxin + H2O (R07558, EC 1.14.13.-). Catalysed by beta-carotene hydroxylase: crtR (myaer102_41950).
Step 4: beta-Cryptoxanthin => Zeaxanthin. beta-Cryptoxanthin + 2 Reduced ferredoxin + H+ + Oxygen <=> Zeaxanthin + 2 Oxidized ferredoxin + H2O (R07559, EC 1.14.13.-). Catalysed by beta-carotene hydroxylase: crtR.

## C10-C20 isoprenoid biosynthesis, bacteria (module M00364, complete in this genome)
Step 1: Dimethylallyl diphosphate + Isopentenyl diphosphate <=> Geranyl diphosphate. Dimethylallyl diphosphate + Isopentenyl diphosphate <=> Diphosphate + Geranyl diphosphate (R01658, EC 2.5.1.1). Catalysed by geranylgeranyl diphosphate synthase, type II: crtE (myaer102_48420).
